One subsystem of Populus_trichocarpa_SEED_model (dengxiao01/model_contorl), a genome-scale metabolic model of Populus trichocarpa: 11 reactions and 12 genes.
The model file names no subsystems; reactions are grouped by the subsystem or pathway that their identifiers have in BiGG, VMH, KEGG or MetaCyc, so a group may be only a fragment of its pathway.

- ATP + Thiamin → AMP + TPP + H+ in the cytosol_0. ATP thiamine diphosphotransferase (EC 2.7.6.2), encoded by Potri.002G205800.1 or Potri.014G130900.1.
- ATP + TPP ⇌ ADP + Thiamin triphosphate in the cytosol_0. ATP thiamine diphosphate phosphotransferase (EC 2.7.4.15, 2.7.6.2), encoded by unknown gene.
- H2O + Thiamin triphosphate → Phosphate + TPP + H+ in the cytosol_0. Thiamin-triphosphate phosphohydrolase (EC 3.6.1.28), encoded by unknown gene.
- Phosphate + Thiamin ⇌ H2O + Thiamine phosphate in the cytosol_0. thiamin monophosphate phosphohydrolase (EC 3.1.3.-, 3.1.3.100, 3.1.3.2), encoded by unknown gene.
- Phosphate + Thiamin ⇌ H2O + Thiamine phosphate in the stroma_0. thiamin monophosphate phosphohydrolase d0 (EC 3.1.3.-, 3.1.3.100, 3.1.3.2), encoded by unknown gene.
- ATP + Toxopyrimidine → ADP + H+ + 4-Amino-5-phosphomethyl-2-methylpyrimidine in the stroma_0. ATP:4-amino-5-hydroxymethyl-2-methylpyrimidine 5-phosphotransferase (EC 2.7.1.49), encoded by Potri.003G015700.1 or Potri.003G017400.1.
- ATP + H+ + 4-Amino-5-phosphomethyl-2-methylpyrimidine ⇌ ADP + 4-Amino-2-methyl-5-diphosphomethylpyrimidine in the stroma_0. ATP:4-amino-2-methyl-5-phosphomethylpyrimidine phosphotransferase (EC 2.7.4.7), encoded by (Potri.003G015700.1 or Potri.003G017400.1) or (Potri.003G015700.1 or Potri.003G017400.1).
- 4-Methyl-5--2-phosphoethyl-thiazole + 4-Amino-2-methyl-5-diphosphomethylpyrimidine → PPi + Thiamine phosphate in the stroma_0. 2 methyl 4 amino 5 hydroxymethylpyrimidine diphosphate 4 methyl 5 2 phosphoethyl thiazole 2 methyl 4 aminopyridine 5 methenyltransferase d0 (EC 2.5.1.3), encoded by Potri.003G015700.1 or Potri.003G017400.1.
- S-Adenosyl-L-methionine + AIR ⇌ Formate + L-Methionine + 2 H+ + CO + 4-Amino-5-phosphomethyl-2-methylpyrimidine + 5'-Deoxyadenosine in the stroma_0. thiC gene name d0 (EC 4.1.99.17), encoded by unknown gene.
- ATP + 4-Methyl-5--2-hydroxyethyl-thiazole → ADP + H+ + 4-Methyl-5--2-phosphoethyl-thiazole in the cytosol_0. ATP:4-methyl-5-(2-hydroxyethyl)-thiazole 2-phosphotransferase (EC 2.7.1.50), encoded by Potri.003G174400.1.
- Pyruvate + H+ + Glyceraldehyde3-phosphate → CO2 + 1-deoxy-D-xylulose5-phosphate in the stroma_0. 1-Deoxy-D-xylulose-5-phosphate pyruvate-lyase (carboxylating) (EC 2.2.1.7), encoded by Potri.018G031800.1 or Potri.006G249700.1 or Potri.006G173500.1 or Potri.007G058500.1 or Potri.010G015200.1 or Potri.008G196500.1 or Potri.006G171700.1.

Subsystem: Thiamine metabolism